modelGb7_bin15 (Angione-Lab/XTREAM-WP2-metabolic-modelling): Cell Envelope Biosynthesis
Organism: an organism or community that the file does not name
7 reactions and 1 gene.
The model file names no subsystems; reactions are grouped by the subsystem or pathway that their identifiers have in BiGG, VMH, KEGG or MetaCyc, so a group may be only a fragment of its pathway.

- 2 D-Alanine + ATP ⇌ ADP + D-Alanyl-D-alanine + H+ + Phosphate in the cytosol. D-alanine-D-alanine ligase (reversible) (EC 6.3.2.4), no gene assigned.
- D-Alanyl-D-alanine + ATP + UDP-N-acetylmuramoyl-L-alanyl-D-gamma-glutamyl-meso-2,6-diaminopimelate → ADP + H+ + Phosphate + UDP-N-acetylmuramoyl-L-alanyl-D-glutamyl-meso-2,6-diaminopimeloyl-D-alanyl-D-alanine in the cytosol. UDP-N-acetylmuramoyl-L-alanyl-D-glutamyl-meso-2,6-diaminopimeloyl-D-alanyl-D-alanine synthetase (EC 6.3.2.10), no gene assigned.
- Undecaprenyl phosphate + UDP-N-acetylmuramoyl-L-alanyl-D-glutamyl-meso-2,6-diaminopimeloyl-D-alanyl-D-alanine → Undecaprenyl-diphospho-N-acetylmuramoyl-L-alanyl-D-glutamyl-meso-2,6-diaminopimeloyl-D-alanyl-D-alanine + UMP in the cytosol. Phospho-N-acetylmuramoyl-pentapeptide-transferase (meso-2,6-diaminopimelate) (EC 2.7.8.13), no gene assigned.
- UDP-N-acetyl-D-glucosamine + Undecaprenyl-diphospho-N-acetylmuramoyl-L-alanyl-D-glutamyl-meso-2,6-diaminopimeloyl-D-alanyl-D-alanine → H+ + Undecaprenyl-diphospho-N-acetylmuramoyl-(N-acetylglucosamine)-L-ala-D-glu-meso-2,6-diaminopimeloyl-D-ala-D-ala + UDP in the cytosol. UDP-N-acetylglucosamine-N-acetylmuramyl-(pentapeptide)pyrophosphoryl-undecaprenol N-acetylglucosamine transferase (EC 2.4.1.227), no gene assigned.
- GDP-D-mannose + H2O → GMP + 2 H+ + D-Mannose 1-phosphate in the cytosol. GDP-mannose phyrophosphatase (EC 3.6.1.-, 3.6.1.21), no gene assigned.
- D-Fructose 6-phosphate + L-Glutamine → D-Glucosamine 6-phosphate + L-Glutamate in the cytosol. Glutamine-fructose-6-phosphate transaminase (EC 2.6.1.16), encoded by NODE_634_length_26166_cov_118_324844.
- Undecaprenyl phosphate [extracellular space] → Undecaprenyl phosphate [cytosol]. Undecaprenyl phosphate transport (external to cytoplasm), no gene assigned.